# Microbial metabolism in diverse environments - Aminobacter niigataensis (part 1 of 3)
KEGG pathway anj01120
Organism: Aminobacter niigataensis (Prokaryotes > Bacteria > Alphaproteobacteria > Aminobacter)
Derived from the reference map by orthology, which does not show that the pathway is active here.
Class: Pathway map

[Pentose phosphate pathway (Pentose phosphate cycle) (module M00004, complete in this genome)]
1) beta-D-Glucose 6-phosphate <=> D-Glucono-1,5-lactone 6-phosphate. beta-D-Glucose 6-phosphate + NADP+ <=> D-Glucono-1,5-lactone 6-phosphate + NADPH + H+ (R02736, EC 1.1.1.363, 1.1.1.49). Catalysed by glucose-6-phosphate 1-dehydrogenase: zwf (AMD1_4695). Alternatively: beta-D-Glucose 6-phosphate + NAD+ <=> D-Glucono-1,5-lactone 6-phosphate + NADH + H+ (R10907, EC 1.1.1.363). Catalysed by glucose-6-phosphate 1-dehydrogenase: zwf.
2) D-Glucono-1,5-lactone 6-phosphate <=> 6-Phospho-D-gluconate. D-Glucono-1,5-lactone 6-phosphate + H2O <=> 6-Phospho-D-gluconate (R02035, EC 3.1.1.31). Catalysed by 6-phosphogluconolactonase: pgl (AMD1_4696).
3) 6-Phospho-D-gluconate <=> D-Ribulose 5-phosphate. 6-Phospho-D-gluconate + NADP+ <=> D-Ribulose 5-phosphate + CO2 + NADPH + H+ (R01528, EC 1.1.1.44). Catalysed by 6-phosphogluconate dehydrogenase: gndA (AMD1_0278). Alternatively: 6-Phospho-D-gluconate + NAD+ <=> D-Ribulose 5-phosphate + CO2 + NADH + H+ (R10221, EC 1.1.1.343). Catalysed by 6-phosphogluconate dehydrogenase: gndA.
4) D-Ribulose 5-phosphate <=> D-Xylulose 5-phosphate (R01529, EC 5.1.3.1). Catalysed by ribulose-phosphate 3-epimerase: rpe (AMD1_0368).
5) From the product of step 3: D-Ribulose 5-phosphate <=> D-Ribose 5-phosphate. D-Ribose 5-phosphate <=> D-Ribulose 5-phosphate (R01056, EC 5.3.1.6). Catalysed by ribose 5-phosphate isomerase A: rpiA (AMD1_3194).
6) D-Ribose 5-phosphate + D-Xylulose 5-phosphate <=> Sedoheptulose 7-phosphate + D-Glyceraldehyde 3-phosphate. Sedoheptulose 7-phosphate + D-Glyceraldehyde 3-phosphate <=> D-Ribose 5-phosphate + D-Xylulose 5-phosphate (R01641, EC 2.2.1.1). Catalysed by transketolase: tktA (AMD1_1521).
7) Sedoheptulose 7-phosphate + D-Glyceraldehyde 3-phosphate <=> D-Erythrose 4-phosphate + D-Fructose 6-phosphate (R08575, EC 2.2.1.2). Catalysed by transaldolase: tal (AMD1_1237).
8) D-Erythrose 4-phosphate + D-Xylulose 5-phosphate <=> D-Fructose 6-phosphate + D-Glyceraldehyde 3-phosphate. D-Fructose 6-phosphate + D-Glyceraldehyde 3-phosphate <=> D-Erythrose 4-phosphate + D-Xylulose 5-phosphate (R01067, EC 2.2.1.1). Catalysed by transketolase: tktA.
9) D-Fructose 6-phosphate <=> alpha-D-Glucose 6-phosphate. alpha-D-Glucose 6-phosphate <=> D-Fructose 6-phosphate (R13199, EC 5.3.1.9). Catalysed by glucose-6-phosphate isomerase: pgi (AMD1_5037).
10) alpha-D-Glucose 6-phosphate <=> beta-D-Glucose 6-phosphate (R02739, EC 5.3.1.9). Catalysed by glucose-6-phosphate isomerase: pgi.

[Benzoate degradation, benzoate => catechol / methylbenzoate => methylcatechol (module M00551, complete in this genome)]
1) Benzoate <=> (1R,6S)-1,6-Dihydroxycyclohexa-2,4-diene-1-carboxylate. Benzoate + NADH + H+ + Oxygen <=> (1R,6S)-1,6-Dihydroxycyclohexa-2,4-diene-1-carboxylate + NAD+ (R05621, EC 1.14.12.10). Catalysed by benzoate/toluate 1,2-dioxygenase subunit alpha: benA (AMD1_0691); benzoate/toluate 1,2-dioxygenase subunit beta: cbdB (AMD1_0690); benzoate/toluate 1,2-dioxygenase reductase component: xylZ (AMD1_0689).
2) (1R,6S)-1,6-Dihydroxycyclohexa-2,4-diene-1-carboxylate <=> Catechol. (1R,6S)-1,6-Dihydroxycyclohexa-2,4-diene-1-carboxylate + NAD+ <=> Catechol + NADH + CO2 + H+ (R00813, EC 1.3.1.25). Catalysed by dihydroxycyclohexadiene carboxylate dehydrogenase: benD (AMD1_0688).
3) New starting compound: Toluate <=> cis-1,2-Dihydroxy-4-methylcyclohexa-3,5-diene-1-carboxylate. Toluate + Oxygen + NADH + H+ <=> cis-1,2-Dihydroxy-4-methylcyclohexa-3,5-diene-1-carboxylate + NAD+ (R05290, EC 1.14.12.-). Catalysed by benzoate/toluate 1,2-dioxygenase subunit alpha: benA; benzoate/toluate 1,2-dioxygenase subunit beta: cbdB; benzoate/toluate 1,2-dioxygenase reductase component: xylZ.
4) cis-1,2-Dihydroxy-4-methylcyclohexa-3,5-diene-1-carboxylate <=> 4-Methylcatechol. cis-1,2-Dihydroxy-4-methylcyclohexa-3,5-diene-1-carboxylate + NAD+ <=> 4-Methylcatechol + CO2 + NADH + H+ (R05292, EC 1.3.1.67). Catalysed by dihydroxycyclohexadiene carboxylate dehydrogenase: benD.
5) New starting compound: o-Toluate <=> 1,2-Dihydroxy-6-methylcyclohexa-3,5-dienecarboxylate. o-Toluate + Oxygen + NADH + H+ <=> 1,2-Dihydroxy-6-methylcyclohexa-3,5-dienecarboxylate + NAD+ (R05428, EC 1.14.12.-). Catalysed by benzoate/toluate 1,2-dioxygenase subunit alpha: benA; benzoate/toluate 1,2-dioxygenase subunit beta: cbdB; benzoate/toluate 1,2-dioxygenase reductase component: xylZ.
6) 1,2-Dihydroxy-6-methylcyclohexa-3,5-dienecarboxylate <=> 2,3-Dihydroxytoluene. 1,2-Dihydroxy-6-methylcyclohexa-3,5-dienecarboxylate + NAD+ <=> 2,3-Dihydroxytoluene + NADH + CO2 + H+ (R05314, EC 1.3.1.68). Catalysed by dihydroxycyclohexadiene carboxylate dehydrogenase: benD.
7) New starting compound: m-Methylbenzoate <=> 1,6-Dihydroxy-5-methylcyclohexa-2,4-dienecarboxylate. m-Methylbenzoate + NADH + Oxygen + H+ <=> 1,6-Dihydroxy-5-methylcyclohexa-2,4-dienecarboxylate + NAD+ (R05665, EC 1.14.12.-). Catalysed by benzoate/toluate 1,2-dioxygenase subunit alpha: benA; benzoate/toluate 1,2-dioxygenase subunit beta: cbdB; benzoate/toluate 1,2-dioxygenase reductase component: xylZ.
8) 1,6-Dihydroxy-5-methylcyclohexa-2,4-dienecarboxylate <=> 2,3-Dihydroxytoluene. 1,6-Dihydroxy-5-methylcyclohexa-2,4-dienecarboxylate + NAD+ <=> 2,3-Dihydroxytoluene + CO2 + NADH + H+ (R05309, EC 1.3.1.-). Catalysed by dihydroxycyclohexadiene carboxylate dehydrogenase: benD.

[Entner-Doudoroff pathway, glucose-6P => glyceraldehyde-3P + pyruvate (module M00008, complete in this genome)]
1) beta-D-Glucose 6-phosphate <=> D-Glucono-1,5-lactone 6-phosphate. Reaction R02736 (zwf), as in step 1 of module M00004.
2) D-Glucono-1,5-lactone 6-phosphate <=> 6-Phospho-D-gluconate. Reaction R02035 (pgl), as in step 2 of module M00004.
3) 6-Phospho-D-gluconate <=> 2-Dehydro-3-deoxy-6-phospho-D-gluconate. 6-Phospho-D-gluconate <=> 2-Dehydro-3-deoxy-6-phospho-D-gluconate + H2O (R02036, EC 4.2.1.12). Catalysed by phosphogluconate dehydratase: edd (AMD1_4697).
4) 2-Dehydro-3-deoxy-6-phospho-D-gluconate <=> D-Glyceraldehyde 3-phosphate + Pyruvate (R05605, EC 4.1.2.14). Catalysed by 2-dehydro-3-deoxyphosphogluconate aldolase / (4S)-4-hydroxy-2-oxoglutarate aldolase: eda (AMD1_2041).

[Catechol ortho-cleavage, catechol => 3-oxoadipate (module M00568, complete in this genome)]
1) Catechol <=> cis,cis-Muconate. Catechol + Oxygen <=> cis,cis-Muconate (R00817, EC 1.13.11.1). Catalysed by catechol 1,2-dioxygenase: catA (AMD1_0692).
2) cis,cis-Muconate <=> (S)-5-Oxo-2,5-dihydrofuran-2-acetate (R06989, EC 5.5.1.1). Catalysed by muconate cycloisomerase: catB (AMD1_0694), catB (AMD1_2549), catB (AMD1_PA0004).
3) (S)-5-Oxo-2,5-dihydrofuran-2-acetate <=> 2-Oxo-2,3-dihydrofuran-5-acetate (R06990, EC 5.3.3.4). Catalysed by muconolactone D-isomerase: catC (AMD1_0693).
4) 2-Oxo-2,3-dihydrofuran-5-acetate <=> 3-Oxoadipate. 2-Oxo-2,3-dihydrofuran-5-acetate + H2O <=> 3-Oxoadipate (R02991, EC 3.1.1.24). Catalysed by 3-oxoadipate enol-lactonase: AMD1_0478, AMD1_0681.

[Assimilatory nitrate reduction, nitrate => ammonia (module M00531, complete in this genome)]
1) Nitrate <=> Nitrite. Nitrite + Acceptor + H2O <=> Nitrate + Reduced acceptor (R00798, EC 1.7.99.-). Catalysed by assimilatory nitrate reductase catalytic subunit: nasA (AMD1_2587); nitrate reductase (cytochrome): napA (AMD1_2561); nitrate reductase (cytochrome), electron transfer subunit: napB (AMD1_2562).
2) Nitrite <=> Ammonia. Ammonia + 3 NAD+ + 2 H2O <=> Nitrite + 3 NADH + 3 H+ (R00787, EC 1.7.1.4). Catalysed by nitrite reductase [NAD(P)H] small subunit: AMD1_2586; nitrite reductase [NAD(P)H] large subunit: nasD (AMD1_2585). Alternatively: Ammonia + 3 NADP+ + 2 H2O <=> Nitrite + 3 NADPH + 3 H+ (R00789, EC 1.7.1.4). Catalysed by nitrite reductase [NAD(P)H] small subunit: AMD1_2586; nitrite reductase [NAD(P)H] large subunit: nasD.

[Phosphate acetyltransferase-acetate kinase pathway, acetyl-CoA => acetate (module M00579, complete in this genome)]
1) Acetyl-CoA <=> Acetyl phosphate. Acetyl-CoA + Orthophosphate <=> CoA + Acetyl phosphate (R00230, EC 2.3.1.8). Catalysed by phosphate acetyltransferase: pta (AMD1_PA0145).
2) Acetyl phosphate <=> Acetate. ATP + Acetate <=> ADP + Acetyl phosphate (R00315, EC 2.7.2.1). Catalysed by acetate kinase: ackA (AMD1_3150).

[CAM (Crassulacean acid metabolism), dark (module M00168, complete in this genome)]
1) Phosphoenolpyruvate + CO2 <=> Oxaloacetate. Orthophosphate + Oxaloacetate <=> H2O + Phosphoenolpyruvate + CO2 (R00345, EC 4.1.1.31). Catalysed by phosphoenolpyruvate carboxylase: ppc (AMD1_PA0288).
2) Oxaloacetate <=> (S)-Malate. (S)-Malate + NAD+ <=> Oxaloacetate + NADH + H+ (R00342, EC 1.1.1.37). Catalysed by malate dehydrogenase: mdh (AMD1_1056).

[CAM (Crassulacean acid metabolism), light (module M00169, complete in this genome)]
1) (S)-Malate <=> Pyruvate + CO2. (S)-Malate + NADP+ <=> Pyruvate + CO2 + NADPH + H+ (R00216, EC 1.1.1.40). Catalysed by malate dehydrogenase (oxaloacetate-decarboxylating)(NADP+): tme (AMD1_0410), maeB (AMD1_3217).
2) Pyruvate <=> Phosphoenolpyruvate. ATP + Pyruvate + Orthophosphate <=> AMP + Phosphoenolpyruvate + Diphosphate (R00206, EC 2.7.9.1). Catalysed by pyruvate, orthophosphate dikinase: ppdK (AMD1_4470).

[Reductive pentose phosphate cycle (Calvin cycle) (module M00165, partly present)]
1) CO2 + D-Ribulose 1,5-bisphosphate <=> 3-Phospho-D-glycerate. Reaction R00024. No gene is listed for this step.
2) 3-Phospho-D-glycerate <=> 3-Phospho-D-glyceroyl phosphate. ATP + 3-Phospho-D-glycerate <=> ADP + 3-Phospho-D-glyceroyl phosphate (R01512, EC 2.7.2.3). Catalysed by phosphoglycerate kinase: pgk (AMD1_1517).
3) 3-Phospho-D-glyceroyl phosphate <=> D-Glyceraldehyde 3-phosphate. D-Glyceraldehyde 3-phosphate + Orthophosphate + NAD+ <=> 3-Phospho-D-glyceroyl phosphate + NADH + H+ (R01061, EC 1.2.1.12). Catalysed by glyceraldehyde 3-phosphate dehydrogenase (phosphorylating): epd (AMD1_1520).
4) D-Glyceraldehyde 3-phosphate <=> Glycerone phosphate (R01015, EC 5.3.1.1). Catalysed by triosephosphate isomerase (TIM): tpiA (AMD1_3304).
5) D-Glyceraldehyde 3-phosphate + Glycerone phosphate <=> D-Fructose 1,6-bisphosphate. D-Fructose 1,6-bisphosphate <=> Glycerone phosphate + D-Glyceraldehyde 3-phosphate (R01068, EC 4.1.2.13). Catalysed by fructose-bisphosphate aldolase, class I: AMD1_1516.
6) D-Fructose 1,6-bisphosphate <=> D-Fructose 6-phosphate. D-Fructose 1,6-bisphosphate + H2O <=> D-Fructose 6-phosphate + Orthophosphate (R00762, EC 3.1.3.11). Catalysed by fructose-1,6-bisphosphatase II / sedoheptulose-1,7-bisphosphatase: glpX (AMD1_3640).
7) D-Fructose 6-phosphate + D-Glyceraldehyde 3-phosphate <=> D-Erythrose 4-phosphate + D-Xylulose 5-phosphate. Reaction R01067 (tktA), as in step 8 of module M00004.
8) D-Erythrose 4-phosphate + Glycerone phosphate <=> Sedoheptulose 1,7-bisphosphate. Sedoheptulose 1,7-bisphosphate <=> Glycerone phosphate + D-Erythrose 4-phosphate (R01829, EC 4.1.2.13). Catalysed by fructose-bisphosphate aldolase, class I: AMD1_1516.
9) From the product of step 7: D-Erythrose 4-phosphate + D-Fructose 6-phosphate <=> Sedoheptulose 7-phosphate + D-Glyceraldehyde 3-phosphate. Reaction R08575 (tal), as in step 7 of module M00004.
10) From the product of step 8: Sedoheptulose 1,7-bisphosphate <=> Sedoheptulose 7-phosphate. Sedoheptulose 1,7-bisphosphate + H2O <=> Sedoheptulose 7-phosphate + Orthophosphate (R01845, EC 3.1.3.11, 3.1.3.37). Catalysed by fructose-1,6-bisphosphatase II / sedoheptulose-1,7-bisphosphatase: glpX.
11) Sedoheptulose 7-phosphate + D-Glyceraldehyde 3-phosphate <=> D-Ribose 5-phosphate + D-Xylulose 5-phosphate. Reaction R01641 (tktA), as in step 6 of module M00004.
12) D-Ribose 5-phosphate <=> D-Ribulose 5-phosphate. Reaction R01056 (rpiA), as in step 5 of module M00004.
13) From the product of step 11: D-Xylulose 5-phosphate <=> D-Ribulose 5-phosphate. Reaction R01529 (rpe), as in step 4 of module M00004.
14) D-Ribulose 5-phosphate <=> D-Ribulose 1,5-bisphosphate. Reaction R01523. No gene is listed for this step.

[Reductive citrate cycle (Arnon-Buchanan cycle) (module M00173, partly present)]
1) Acetyl-CoA <=> Pyruvate. Reaction R01196 or R10866. No gene is listed for this step.
2) Pyruvate <=> Phosphoenolpyruvate. Reaction R00206 (ppdK), as in step 2 of module M00169.
3) Phosphoenolpyruvate <=> Oxaloacetate. Reaction R00345 (ppc), as in step 1 of module M00168.
  Alternative to steps 2-3: Pyruvate <=> Oxaloacetate. ATP + Pyruvate + HCO3- <=> ADP + Orthophosphate + Oxaloacetate (R00344, EC 6.4.1.1). Catalysed by pyruvate carboxylase: pyc (AMD1_1333).
4) Oxaloacetate <=> (S)-Malate. Reaction R00342 (mdh), as in step 2 of module M00168.
5) (S)-Malate <=> Fumarate. (S)-Malate <=> Fumarate + H2O (R01082, EC 4.2.1.2). Catalysed by fumarate hydratase, class II: fumC (AMD1_4157).
6) Fumarate <=> Succinate. Quinone + Succinate <=> Hydroquinone + Fumarate (R02164, EC 1.3.5.1). Catalysed by succinate dehydrogenase flavoprotein subunit: sdhA (AMD1_1087); succinate dehydrogenase iron-sulfur subunit: sdhB (AMD1_1089); succinate dehydrogenase cytochrome b subunit: sdhC (AMD1_1085); succinate dehydrogenase membrane anchor subunit: AMD1_1086.
7) Succinate <=> Succinyl-CoA. ATP + Succinate + CoA <=> ADP + Orthophosphate + Succinyl-CoA (R00405, EC 6.2.1.5). Catalysed by succinyl-CoA synthetase alpha subunit: sucD (AMD1_1058); succinyl-CoA synthetase beta subunit: sucC (AMD1_1057).
8) Succinyl-CoA <=> 2-Oxoglutarate. Reaction R01197. No gene is listed for this step.
9) 2-Oxoglutarate <=> Isocitrate. Isocitrate + NADP+ <=> 2-Oxoglutarate + CO2 + NADPH + H+ (R00267, EC 1.1.1.42). Catalysed by isocitrate dehydrogenase: icd (AMD1_3872).
10) Isocitrate <=> cis-Aconitate. Isocitrate <=> cis-Aconitate + H2O (R01900, EC 4.2.1.3). Catalysed by aconitate hydratase A / 2-methylisocitrate dehydratase: acnA (AMD1_1054), acnA (AMD1_1758).
11) cis-Aconitate <=> Citrate. Citrate <=> cis-Aconitate + H2O (R01325, EC 4.2.1.3). Catalysed by aconitate hydratase A / 2-methylisocitrate dehydratase: acnA.
12) Citrate <=> (3S)-Citryl-CoA. Reaction R01322. No gene is listed for this step.
13) (3S)-Citryl-CoA <=> Oxaloacetate + Acetyl-CoA. Reaction R00354. No gene is listed for this step.

[Formaldehyde assimilation, serine pathway (module M00346, partly present)]
1) Glycine <=> L-Serine. 5,10-Methylenetetrahydrofolate + Glycine + H2O <=> Tetrahydrofolate + L-Serine (R00945, EC 2.1.2.1). Catalysed by glycine hydroxymethyltransferase: glyA (AMD1_0539), glyA (AMD1_3985), glyA (AMD1_4037), glyA (AMD1_PA0287).
2) L-Serine <=> Hydroxypyruvate. L-Serine + Glyoxylate <=> Hydroxypyruvate + Glycine (R00588, EC 2.6.1.45). Catalysed by alanine-glyoxylate transaminase / serine-glyoxylate transaminase / serine-pyruvate transaminase: sgaA (AMD1_4039), sgaA (AMD1_PA0209), sgaA (AMD1_PA0304).
3) Hydroxypyruvate <=> D-Glycerate. D-Glycerate + NAD+ <=> Hydroxypyruvate + NADH + H+ (R01388, EC 1.1.1.26, 1.1.1.81). Catalysed by glyoxylate reductase: gyaR (AMD1_0010); glyoxylate/hydroxypyruvate reductase: AMD1_5138, AMD1_PA0100.
4) D-Glycerate <=> 2-Phospho-D-glycerate. D-Glycerate + ATP <=> 2-Phospho-D-glycerate + ADP (R08572, EC 2.7.1.165). Catalysed by glycerate 2-kinase: ttuD (AMD1_1917), AMD1_PA0299.
5) 2-Phospho-D-glycerate <=> Phosphoenolpyruvate. 2-Phospho-D-glycerate <=> Phosphoenolpyruvate + H2O (R00658, EC 4.2.1.11). Catalysed by enolase 1/2/3: eno (AMD1_3314).
6) Phosphoenolpyruvate <=> Oxaloacetate. Reaction R00345 (ppc), as in step 1 of module M00168.
7) Oxaloacetate <=> (S)-Malate. Reaction R00342 (mdh), as in step 2 of module M00168.
8) (S)-Malate <=> L-Malyl-CoA. ATP + (S)-Malate + CoA <=> ADP + Orthophosphate + L-Malyl-CoA (R01256, EC 6.2.1.9). Catalysed by malate-CoA ligase subunit alpha: AMD1_PA0301; malate-CoA ligase subunit beta: AMD1_PA0302.
9) L-Malyl-CoA <=> Glyoxylate. L-Malyl-CoA <=> Acetyl-CoA + Glyoxylate (R00473, EC 4.1.3.24). Catalysed by malyl-CoA/(S)-citramalyl-CoA lyase: mcl (AMD1_PA0303).
10) Glyoxylate <=> Glycine. Reaction R00588 (sgaA), as in step 2 of module M00346.

[Ethylmalonyl pathway (module M00373, partly present)]
1) Acetyl-CoA <=> Acetoacetyl-CoA. 2 Acetyl-CoA <=> CoA + Acetoacetyl-CoA (R00238, EC 2.3.1.9). Catalysed by acetyl-CoA C-acetyltransferase: atoB (AMD1_1355), AMD1_4429, AMD1_4940.
2) Acetoacetyl-CoA <=> (R)-3-Hydroxybutanoyl-CoA. (R)-3-Hydroxybutanoyl-CoA + NADP+ <=> Acetoacetyl-CoA + NADPH + H+ (R01977, EC 1.1.1.36). Catalysed by acetoacetyl-CoA reductase: fabG (AMD1_1356).
3) (R)-3-Hydroxybutanoyl-CoA <=> Crotonoyl-CoA. Reaction R03027. No gene is listed for this step.
4) Crotonoyl-CoA <=> (2S)-Ethylmalonyl-CoA. Reaction R09291. No gene is listed for this step.
5) (2S)-Ethylmalonyl-CoA <=> (2R)-Ethylmalonyl-CoA (R09979, EC 5.1.99.1). Catalysed by methylmalonyl-CoA/ethylmalonyl-CoA epimerase: AMD1_2846.
6) (2R)-Ethylmalonyl-CoA <=> (2S)-Methylsuccinyl-CoA. Reaction R09292. No gene is listed for this step.
7) (2S)-Methylsuccinyl-CoA <=> 2-Methylfumaryl-CoA. Reaction R09293. No gene is listed for this step.
8) 2-Methylfumaryl-CoA <=> L-erythro-3-Methylmalyl-CoA. Reaction R05076. No gene is listed for this step.
9) L-erythro-3-Methylmalyl-CoA <=> Propanoyl-CoA + Glyoxylate. Propanoyl-CoA + Glyoxylate <=> L-erythro-3-Methylmalyl-CoA (R00934, EC 4.1.3.24). Catalysed by malyl-CoA/(S)-citramalyl-CoA lyase: mcl.
10) Glyoxylate <=> L-Malyl-CoA. Reaction R00473 (mcl), as in step 9 of module M00346.
11) L-Malyl-CoA <=> (S)-Malate. Reaction R10612. No gene is listed for this step.
12) From the product of step 9: Propanoyl-CoA <=> (S)-Methylmalonyl-CoA. ATP + Propanoyl-CoA + HCO3- <=> ADP + Orthophosphate + (S)-Methylmalonyl-CoA (R01859, EC 6.4.1.3). Catalysed by propionyl-CoA carboxylase alpha subunit: pccA (AMD1_0853); propionyl-CoA carboxylase beta subunit: pccB (AMD1_0854).
13) (S)-Methylmalonyl-CoA <=> (R)-Methylmalonyl-CoA. (R)-Methylmalonyl-CoA <=> (S)-Methylmalonyl-CoA (R02765, EC 5.1.99.1). Catalysed by methylmalonyl-CoA/ethylmalonyl-CoA epimerase: AMD1_2846.
14) (R)-Methylmalonyl-CoA <=> Succinyl-CoA (R00833, EC 5.4.99.2). Catalysed by methylmalonyl-CoA mutase: scpA (AMD1_0851).

[F420 biosynthesis, archaea (module M00378, partly present)]
1) 5-Amino-6-(1-D-ribitylamino)uracil <=> 5-Amino-5-(4-hydroxybenzyl)-6-(D-ribitylimino)-5,6-dihydrouracil. 5-Amino-6-(1-D-ribitylamino)uracil + L-Tyrosine + S-Adenosyl-L-methionine <=> 5-Amino-5-(4-hydroxybenzyl)-6-(D-ribitylimino)-5,6-dihydrouracil + Iminoglycine + L-Methionine + 5'-Deoxyadenosine (R12161, EC 2.5.1.147). Catalysed by FO synthase: fbiC (AMD1_0564).
2) 5-Amino-5-(4-hydroxybenzyl)-6-(D-ribitylimino)-5,6-dihydrouracil <=> 7,8-Didemethyl-8-hydroxy-5-deazariboflavin. 5-Amino-5-(4-hydroxybenzyl)-6-(D-ribitylimino)-5,6-dihydrouracil + S-Adenosyl-L-methionine <=> 7,8-Didemethyl-8-hydroxy-5-deazariboflavin + Ammonia + L-Methionine + 5'-Deoxyadenosine (R12162, EC 4.3.1.32). Catalysed by FO synthase: fbiC.
3) New starting compound: (2S)-2-Phospholactate <=> (2S)-Lactyl-2-diphospho-5'-guanosine. (2S)-2-Phospholactate + GTP <=> (2S)-Lactyl-2-diphospho-5'-guanosine + Diphosphate (R09397, EC 2.7.7.68). Catalysed by 2-phospho-L-lactate/phosphoenolpyruvate guanylyltransferase: fbiD (AMD1_0563).
4) (2S)-Lactyl-2-diphospho-5'-guanosine + 7,8-Didemethyl-8-hydroxy-5-deazariboflavin <=> Coenzyme F420-0. 7,8-Didemethyl-8-hydroxy-5-deazariboflavin + (2S)-Lactyl-2-diphospho-5'-guanosine <=> Coenzyme F420-0 + GMP (R09398, EC 2.7.8.28). Catalysed by LPPG:FO 2-phospho-L-lactate transferase: AMD1_0562.
5) Coenzyme F420-0 <=> Coenzyme F420-1. Coenzyme F420-0 + GTP + L-Glutamate <=> Coenzyme F420-1 + GDP + Orthophosphate (R09399, EC 6.3.2.31). Catalysed by coenzyme F420-0:L-glutamate ligase / coenzyme F420-1:gamma-L-glutamate ligase: cofE (AMD1_0561).
6) Coenzyme F420-1 <=> Coenzyme F420. Coenzyme F420-1 + GTP + L-Glutamate <=> Coenzyme F420 + GDP + Orthophosphate (R09400, EC 6.3.2.34). Catalysed by coenzyme F420-0:L-glutamate ligase / coenzyme F420-1:gamma-L-glutamate ligase: cofE.

[Assimilatory sulfate reduction, sulfate => H2S (module M00176, partly present)]
1) Sulfate <=> Adenylyl sulfate. ATP + Sulfate <=> Diphosphate + Adenylyl sulfate (R00529, EC 2.7.7.4). Catalysed by bifunctional enzyme CysN/CysC: nodQ (AMD1_4460); sulfate adenylyltransferase subunit 2: cysD (AMD1_4461).
2) Adenylyl sulfate <=> 3'-Phosphoadenylyl sulfate. ATP + Adenylyl sulfate <=> ADP + 3'-Phosphoadenylyl sulfate (R00509, EC 2.7.1.25). Catalysed by bifunctional enzyme CysN/CysC: nodQ.
3) 3'-Phosphoadenylyl sulfate <=> Sulfite. Thioredoxin + 3'-Phosphoadenylyl sulfate <=> Thioredoxin disulfide + Sulfite + Adenosine 3',5'-bisphosphate (R02021, EC 1.8.4.8). Catalysed by phosphoadenosine phosphosulfate reductase: cysH (AMD1_0252).
4) Sulfite <=> Hydrogen sulfide. Hydrogen sulfide + 3 NADP+ + 3 H2O <=> Sulfite + 3 NADPH + 3 H+ (R00858, EC 1.8.1.2). Catalysed by sulfite reductase (NADPH) hemoprotein beta-component: AMD1_0253.

[Denitrification, nitrate => nitrogen (module M00529, partly present)]
1) Nitrate <=> Nitrite. Reaction R00798 (nasA, napA, napB), as in step 1 of module M00531.
  Alternative to step 1: Nitrate => Nitrite. 2 Ferrocytochrome + Nitrate <=> 2 Ferricytochrome + Nitrite + H2O (R03071, EC 1.9.6.1). Catalysed by nitrate reductase (cytochrome): napA.
2) Nitrite <=> Nitric oxide. Nitric oxide + H2O + Ferricytochrome c <=> Nitrite + Ferrocytochrome c + H+ (R00783, EC 1.7.2.1). Catalysed by nitrite reductase (NO-forming): nirK (AMD1_2569). Alternatively: Nitric oxide + H2O + Oxidized azurin <=> Nitrite + Reduced azurin + H+ (R00785, EC 1.7.2.1). Catalysed by nitrite reductase (NO-forming): nirK.
3) Nitric oxide <=> Nitrous oxide. 2 Nitric oxide + 2 Ferrocytochrome c + 2 H+ <=> Nitrous oxide + 2 Ferricytochrome c + H2O (R00294, EC 1.7.2.5). Catalysed by nitric oxide reductase subunit C: norC (AMD1_2574); nitric oxide reductase subunit B: norB (AMD1_2575).
4) Nitrous oxide <=> Nitrogen. Reaction R02804. No gene is listed for this step.

[Dimethylsulfoniopropionate (DMSP) degradation, demethylation pathway, DMSP => methanethiol (module M00990, partly present)]
1) S,S-Dimethyl-beta-propiothetin <=> 3-(Methylthio)propanoate. Reaction R10333. No gene is listed for this step.
2) 3-(Methylthio)propanoate <=> 3-(Methylthio)propanoyl-CoA. ATP + 3-(Methylthio)propanoate + CoA <=> AMP + Diphosphate + 3-(Methylthio)propanoyl-CoA (R10820, EC 6.2.1.44). Catalysed by 3-(methylthio)propionyl---CoA ligase: AMD1_1412, AMD1_1842, dmdB (AMD1_4467).
3) 3-(Methylthio)propanoyl-CoA <=> 3-(Methylthio)acryloyl-CoA. 3-(Methylthio)propanoyl-CoA + Acceptor <=> 3-(Methylthio)acryloyl-CoA + Reduced acceptor (R11130, EC 1.3.99.41). Catalysed by 3-(methylsulfanyl)propanoyl-CoA dehydrogenase: dmdC (AMD1_4555), dmdC (AMD1_4943).
4) 3-(Methylthio)acryloyl-CoA <=> Methanethiol + Acetaldehyde. Reaction R10936. No gene is listed for this step.

[Further reactions]
  Acetyl-CoA <=> Malonyl-CoA. ATP + Acetyl-CoA + HCO3- <=> ADP + Orthophosphate + Malonyl-CoA (R00742, EC 6.4.1.2). Catalysed by acetyl-CoA carboxylase, biotin carboxylase subunit: accC (AMD1_3783); acetyl-CoA carboxylase carboxyl transferase subunit alpha: accA (AMD1_1685); acetyl-CoA carboxylase carboxyl transferase subunit beta: accD (AMD1_0784); acetyl-CoA carboxylase biotin carboxyl carrier protein: accB (AMD1_3782).
  3-Hydroxypropionyl-CoA <=> Propenoyl-CoA. 3-Hydroxypropionyl-CoA <=> Propenoyl-CoA + H2O (R03045, EC 4.2.1.17). Catalysed by enoyl-CoA hydratase: fadB (AMD1_5159); 3-hydroxyacyl-CoA dehydrogenase / enoyl-CoA hydratase / 3-hydroxybutyryl-CoA epimerase: AMD1_4939.
  Propenoyl-CoA <=> Propanoyl-CoA. Propanoyl-CoA + NADP+ <=> Propenoyl-CoA + NADPH + H+ (R00919, EC 1.3.1.-). Catalysed by acrylyl-CoA reductase (NADPH): yhdH (AMD1_PA0125).
  (3S)-Citramalyl-CoA <=> Acetyl-CoA + Pyruvate (R00237, EC 4.1.3.25). Catalysed by malyl-CoA/(S)-citramalyl-CoA lyase: mcl.
  Crotonoyl-CoA <=> (S)-3-Hydroxybutanoyl-CoA. (S)-3-Hydroxybutanoyl-CoA <=> Crotonoyl-CoA + H2O (R03026, EC 4.2.1.17). Catalysed by enoyl-CoA hydratase: fadB; 3-hydroxyacyl-CoA dehydrogenase / enoyl-CoA hydratase / 3-hydroxybutyryl-CoA epimerase: AMD1_4939.
  (S)-3-Hydroxybutanoyl-CoA <=> Acetoacetyl-CoA. (S)-3-Hydroxybutanoyl-CoA + NAD+ <=> Acetoacetyl-CoA + NADH + H+ (R01975, EC 1.1.1.35). Catalysed by 3-hydroxyacyl-CoA dehydrogenase / enoyl-CoA hydratase / 3-hydroxybutyryl-CoA epimerase: AMD1_4939; 3-hydroxyacyl-CoA dehydrogenase: fadB (AMD1_PA0162).
  Catechol <=> 2-Hydroxymuconate semialdehyde. Catechol + Oxygen <=> 2-Hydroxymuconate semialdehyde (R00816, EC 1.13.11.2). Catalysed by catechol 2,3-dioxygenase: AMD1_2985.
  2-Hydroxymuconate <=> gamma-Oxalocrotonate (R03966, EC 5.3.2.6). Catalysed by 4-oxalocrotonate tautomerase: ywhB (AMD1_PA0323).
  2-Hydroxy-2,4-pentadienoate <=> 4-Hydroxy-2-oxopentanoate. 2-Hydroxy-2,4-pentadienoate + H2O <=> 4-Hydroxy-2-oxopentanoate (R02601, EC 4.2.1.80). Catalysed by 2-keto-4-pentenoate hydratase: AMD1_PA0208.
  4-Methylcatechol <=> 2-Hydroxy-5-methyl-cis,cis-muconic semialdehyde. 4-Methylcatechol + Oxygen <=> 2-Hydroxy-5-methyl-cis,cis-muconic semialdehyde (R05295, EC 1.13.11.2). Catalysed by catechol 2,3-dioxygenase: AMD1_2985.
  2-Hydroxy-5-methyl-cis,cis-muconate <=> 2-Oxo-5-methyl-cis-muconate (R05389, EC 5.3.2.6). Catalysed by 4-oxalocrotonate tautomerase: ywhB.
  Oxaloacetate + Acetyl-CoA <=> Citrate. Citrate + CoA <=> Acetyl-CoA + H2O + Oxaloacetate (R00351, EC 2.3.3.1). Catalysed by citrate synthase: gltA (AMD1_3295), AMD1_4012.
  Isocitrate <=> Oxalosuccinate. Isocitrate + NADP+ <=> Oxalosuccinate + NADPH + H+ (R01899, EC 1.1.1.42). Catalysed by isocitrate dehydrogenase: icd.
  Oxalosuccinate <=> 2-Oxoglutarate. Oxalosuccinate <=> 2-Oxoglutarate + CO2 (R00268, EC 1.1.1.42). Catalysed by isocitrate dehydrogenase: icd.
  2-Oxoglutarate <=> L-Glutamate. L-Glutamate + NADP+ + H2O <=> 2-Oxoglutarate + Ammonia + NADPH + H+ (R00248, EC 1.4.1.13, 1.4.1.4). Catalysed by glutamate dehydrogenase (NADP+): gdhA (AMD1_1005); glutamate synthase (NADPH) large chain: gltB (AMD1_2017); glutamate synthase (NADPH) small chain: gltD (AMD1_2018).
  5-Oxopentanoate <=> Glutarate. 5-Oxopentanoate + NAD+ + H2O <=> Glutarate + NADH + H+ (R02401, EC 1.2.1.20). Catalysed by succinate-semialdehyde dehydrogenase / glutarate-semialdehyde dehydrogenase: gabD (AMD1_0484), araE (AMD1_2516), gabD (AMD1_2970).
  Glutarate <=> Glutaryl-CoA. Glutarate + Succinyl-CoA <=> Glutaryl-CoA + Succinate (R13035, EC 2.8.3.-). Catalysed by glutaryl-CoA transferase: AMD1_2661.
